# Cardiolipin Biosynthesis CL(a-13:0/i-15:0/a-21:0/i-12:0)[rac] (SMP0507475)

Organism: Mus musculus
Category: Metabolite Pathway / Metabolic

## Summary
Cardiolipin (CL) is an important component of the inner mitochondrial membrane where it constitutes about 20% of the total lipid composition. It is essential for the optimal function of numerous enzymes that are involved in mitochondrial energy metabolism (Wikipedia). Cardiolipin biosynthesis occurs mainly in the mitochondria, but there also exists an alternative synthesis route for CDP-diacylglycerol that takes place in the endoplasmic reticulum. This second route may supplement this pathway. All membrane-localized enzymes are coloured dark green in the image. First, dihydroxyacetone phosphate (or glycerone phosphate) from glycolysis is used by the cytosolic enzyme glycerol-3-phosphate dehydrogenase [NAD(+)] to synthesize sn-glycerol 3-phosphate. Second, the mitochondrial outer membrane enzyme glycerol-3-phosphate acyltransferase esterifies an acyl-group to the sn-1 position of sn-glycerol 3-phosphate to form 1-acyl-sn-glycerol 3-phosphate (lysophosphatidic acid or LPA). Third, the enzyme 1-acyl-sn-glycerol-3-phosphate acyltransferase converts LPA into phosphatidic acid (PA or 1,2-diacyl-sn-glycerol 3-phosphate) by esterifying an acyl-group to the sn-2 position of the glycerol backbone. PA is then transferred to the inner mitochondrial membrane to continue cardiolipin synthesis. Fourth, magnesium-dependent phosphatidate cytidylyltransferase catalyzes the conversion of PA into CDP-diacylglycerol. Fifth, CDP-diacylglycerol--glycerol-3-phosphate 3-phosphatidyltransferase synthesizes phosphatidylglycerophosphate (PGP). Sixth, phosphatidylglycerophosphatase and protein-tyrosine phosphatase dephosphorylates PGP to form phosphatidylglycerol (PG). Last, cardiolipin synthase catalyzes the synthesis of cardiolipin by transferring a phosphatidyl group from a second CDP-diacylglycerol to PG. It requires a divalent metal cation cofactor.

## References
PMID 3027100, PMID 3755721, PMID 3015943, PMID 1721057, PMID 16682971, PMID 16141072